Metabolic pathways - Rhizobium phaseoli (part 7 of 9)
KEGG pathway rpha01100
Organism: Rhizobium phaseoli (Prokaryotes > Bacteria > Alphaproteobacteria > Rhizobium)
Genes are placed on KEGG's reference pathway by orthology. The organism may not use every step.

Further reactions
* 2-Deoxy-5-keto-D-gluconic acid 6-phosphate <=> 2-Deoxy-5-keto-D-gluconic acid. 2-Deoxy-5-keto-D-gluconic acid + ATP <=> 2-Deoxy-5-keto-D-gluconic acid 6-phosphate + ADP (R05661, EC 2.7.1.92). Catalysed by 5-dehydro-2-deoxygluconokinase: AMC79_CH01398.
* D-Fructose 6-phosphate <=> D-Fructose 1,6-bisphosphate. Diphosphate + D-Fructose 6-phosphate <=> Orthophosphate + D-Fructose 1,6-bisphosphate (R00764, EC 2.7.1.90). Catalysed by diphosphate-dependent phosphofructokinase: AMC79_CH03026.
* D-Ribulose 5-phosphate <=> D-Ribulose. ATP + D-Ribulose <=> ADP + D-Ribulose 5-phosphate (R01526, EC 2.7.1.47). Catalysed by D-ribulokinase: AMC79_CH02900, AMC79_CH03866.
* D-Ribulose <=> Ribitol. Ribitol + NAD+ <=> D-Ribulose + NADH + H+ (R01895, EC 1.1.1.56). Catalysed by ribitol 2-dehydrogenase: rbtD-1 (AMC79_PA00329), rbtD-2 (AMC79_PD00009).
* GTP <=> GMP. GTP + H2O <=> GMP + Diphosphate (R00426, EC 3.6.1.9). Catalysed by nucleoside triphosphate diphosphatase: mazG.
* GTP <=> Guanosine 3'-diphosphate 5'-triphosphate. ATP + GTP <=> AMP + Guanosine 3'-diphosphate 5'-triphosphate (R00429, EC 2.7.6.5). Catalysed by GTP diphosphokinase / guanosine-3',5'-bis(diphosphate) 3'-diphosphatase: relA (AMC79_CH01411).
* Guanosine 3'-diphosphate 5'-triphosphate <=> Guanosine 3',5'-bis(diphosphate). Guanosine 3'-diphosphate 5'-triphosphate + H2O <=> Guanosine 3',5'-bis(diphosphate) + Orthophosphate (R03409, EC 3.6.1.11, 3.6.1.40). Catalysed by exopolyphosphatase / guanosine-5'-triphosphate,3'-diphosphate pyrophosphatase: AMC79_CH00814, AMC79_CH01512.
* Guanosine 3',5'-bis(diphosphate) <=> GDP. Guanosine 3',5'-bis(diphosphate) + H2O <=> GDP + Diphosphate (R00336, EC 3.1.7.2). Catalysed by GTP diphosphokinase / guanosine-3',5'-bis(diphosphate) 3'-diphosphatase: relA.
* GDP <=> GTP. GTP + Pyruvate <=> GDP + Phosphoenolpyruvate (R00430, EC 2.7.1.40). Catalysed by pyruvate kinase: AMC79_CH03717.
* GTP <=> 3',5'-Cyclic GMP. GTP <=> 3',5'-Cyclic GMP + Diphosphate (R00434, EC 4.6.1.1). Catalysed by adenylate cyclase: AMC79_CH00110, AMC79_CH01243, cya-1 (AMC79_CH01514), AMC79_CH02269, AMC79_CH02317, AMC79_CH02623, AMC79_CH02685, AMC79_CH02830, AMC79_CH02843, AMC79_CH02976, AMC79_CH03765, AMC79_CH03787, AMC79_CH03788, AMC79_CH03904, AMC79_CH03917, AMC79_PB00045, AMC79_PB00050, AMC79_PB00053, cya-3 (AMC79_PB00129), AMC79_PB00139.
* Guanine <=> GMP. GMP + Diphosphate <=> Guanine + 5-Phospho-alpha-D-ribose 1-diphosphate (R01229, EC 2.4.2.22, 2.4.2.8). Catalysed by hypoxanthine phosphoribosyltransferase: hpt (AMC79_CH04005); xanthine phosphoribosyltransferase: gpt (AMC79_CH01880).
* Xanthine <=> Xanthosine 5'-phosphate. Xanthosine 5'-phosphate + Diphosphate <=> Xanthine + 5-Phospho-alpha-D-ribose 1-diphosphate (R02142, EC 2.4.2.22, 2.4.2.8). Catalysed by hypoxanthine phosphoribosyltransferase: hpt; xanthine phosphoribosyltransferase: gpt.
* Xanthosine 5'-phosphate <=> Xanthosine. Xanthosine 5'-phosphate + H2O <=> Xanthosine + Orthophosphate (R02719, EC 3.1.3.5). Catalysed by 5'/3'-nucleotidase: surE-1, surE-2; 5'-nucleotidase / UDP-sugar diphosphatase: AMC79_CH03732.
* Xanthosine <=> Xanthine. Xanthosine + Orthophosphate <=> Xanthine + alpha-D-Ribose 1-phosphate (R02297, EC 2.4.2.1). Catalysed by purine-nucleoside phosphorylase: deoD.
* dGTP <=> dGMP. dGTP + H2O <=> dGMP + Diphosphate (R01855, EC 3.6.1.-). Catalysed by XTP/dITP diphosphohydrolase: AMC79_CH00402.
* dGTP <=> Deoxyguanosine. dGTP + H2O <=> Deoxyguanosine + Triphosphate (R01856, EC 3.1.5.1). Catalysed by dGTPase: AMC79_CH01944.
* Deoxyguanosine <=> dGMP. dGMP + H2O <=> Deoxyguanosine + Orthophosphate (R01968, EC 3.1.3.5, 3.1.3.89). Catalysed by 5'/3'-nucleotidase: surE-1, surE-2; 5'-nucleotidase: AMC79_CH01429; 5'-nucleotidase / UDP-sugar diphosphatase: AMC79_CH03732.
* Deoxyguanosine <=> Guanine. Deoxyguanosine + Orthophosphate <=> Guanine + 2-Deoxy-D-ribose 1-phosphate (R01969, EC 2.4.2.1). Catalysed by purine-nucleoside phosphorylase: deoD.
* Dihydrofolate <=> Folate. Dihydrofolate + NAD+ <=> Folate + NADH + H+ (R02235, EC 1.5.1.3). Catalysed by dihydrofolate reductase: folA.
* Folate <=> Tetrahydrofolate. Tetrahydrofolate + 2 NAD+ <=> Folate + 2 NADH + 2 H+ (R00937, EC 1.5.1.3). Catalysed by dihydrofolate reductase: folA.
* Tetrahydrofolate <=> 10-Formyltetrahydrofolate. 10-Formyltetrahydrofolate + H2O <=> Formate + Tetrahydrofolate (R00944, EC 3.5.1.10). Catalysed by formyltetrahydrofolate deformylase: purU-1 (AMC79_CH00273), purU-2 (AMC79_CH02141), purU-3 (AMC79_PB00338).
* Folinic acid <=> 5,10-Methenyltetrahydrofolate. ATP + Folinic acid + H+ <=> ADP + Orthophosphate + 5,10-Methenyltetrahydrofolate (R02301, EC 6.3.3.2). Catalysed by 5-formyltetrahydrofolate cyclo-ligase: AMC79_CH03634.
* Tetrahydrofolate <=> 10-Formyltetrahydrofolate. L-Methionyl-tRNA + 10-Formyltetrahydrofolate <=> Tetrahydrofolate + N-Formylmethionyl-tRNA (R03940, EC 2.1.2.9). Catalysed by methionyl-tRNA formyltransferase: fmt (AMC79_CH00458).
* Tetrahydrofolate <=> 5,10-Methenyltetrahydrofolate. 5'-Phosphoribosylglycinamide + 5,10-Methenyltetrahydrofolate + H2O <=> 5'-Phosphoribosyl-N-formylglycinamide + Tetrahydrofolate (R04326, EC 2.1.2.2). Catalysed by phosphoribosylglycinamide formyltransferase 1: purN.
* Folate <=> Tetrahydrofolate. Tetrahydrofolate + 2 NADP+ <=> Folate + 2 NADPH + 2 H+ (R00940, EC 1.5.1.3). Catalysed by dihydrofolate reductase: folA.
* Dihydrofolate <=> Folate. Dihydrofolate + NADP+ <=> Folate + NADPH + H+ (R02236, EC 1.5.1.3). Catalysed by dihydrofolate reductase: folA.
* L-Methionine <=> Methanethiol. O-Acetyl-L-homoserine + Methanethiol <=> L-Methionine + Acetate (R00651, EC 2.5.1.49). Catalysed by O-acetylhomoserine (thiol)-lyase: AMC79_CH01602.
* Thiosulfate <=> Sulfite. Thiosulfate + Cyanide ion <=> Sulfite + Thiocyanate (R01931, EC 2.8.1.1). Catalysed by thiosulfate/3-mercaptopyruvate sulfurtransferase: sseA.
* AMP <=> Adenine. AMP + H2O <=> Adenine + D-Ribose 5-phosphate (R00182, EC 3.2.2.4). Catalysed by AMP nucleosidase: amn (AMC79_CH01380).
* Adenosine <=> Adenine. Adenosine + Orthophosphate <=> Adenine + alpha-D-Ribose 1-phosphate (R01561, EC 2.4.2.1). Catalysed by purine-nucleoside phosphorylase: deoD; purine-nucleoside/S-methyl-5'-thioadenosine phosphorylase / adenosine deaminase: AMC79_CH03179.
* AMP <=> Adenine. AMP + Diphosphate <=> Adenine + 5-Phospho-alpha-D-ribose 1-diphosphate (R00190, EC 2.4.2.7). Catalysed by adenine phosphoribosyltransferase: apt (AMC79_CH03195).
* ATP <=> AMP. ATP + H2O <=> AMP + Diphosphate (R00087, EC 3.6.1.9). Catalysed by nucleoside triphosphate diphosphatase: mazG.
* ATP <=> 3',5'-Cyclic AMP. ATP <=> 3',5'-Cyclic AMP + Diphosphate (R00089, EC 4.6.1.1). Catalysed by adenylate cyclase: AMC79_CH00110, AMC79_CH01243, cya-1, AMC79_CH02269, AMC79_CH02317, AMC79_CH02623, AMC79_CH02685, AMC79_CH02830, AMC79_CH02843, AMC79_CH02976, AMC79_CH03765, AMC79_CH03787, AMC79_CH03788, AMC79_CH03904, AMC79_CH03917, AMC79_PB00045, AMC79_PB00050, AMC79_PB00053, cya-3, AMC79_PB00139.
* dATP <=> dADP. dATP + Pyruvate <=> dADP + Phosphoenolpyruvate (R01138, EC 2.7.1.40). Catalysed by pyruvate kinase: AMC79_CH03717.
* dADP <=> dAMP. ATP + dAMP <=> ADP + dADP (R01547, EC 2.7.4.3). Catalysed by adenylate kinase: adk.
* dAMP <=> Deoxyadenosine. dAMP + H2O <=> Deoxyadenosine + Orthophosphate (R02088, EC 3.1.3.5, 3.1.3.89). Catalysed by 5'/3'-nucleotidase: surE-1, surE-2; 5'-nucleotidase: AMC79_CH01429; 5'-nucleotidase / UDP-sugar diphosphatase: AMC79_CH03732.
* Deoxyadenosine <=> Deoxyinosine. Deoxyadenosine + H2O <=> Deoxyinosine + Ammonia (R02556, EC 3.5.4.4). Catalysed by adenosine deaminase: AMC79_CH00247.
* Deoxyadenosine <=> Adenine. Deoxyadenosine + Orthophosphate <=> Adenine + 2-Deoxy-D-ribose 1-phosphate (R02557, EC 2.4.2.1). Catalysed by purine-nucleoside phosphorylase: deoD.
* Dimethyl sulfone <=> Methanesulfonic acid. Dimethyl sulfone + 2 Reduced FMN + 2 Oxygen <=> Methanesulfonic acid + Formaldehyde + 2 FMN + 2 H2O (R10203, EC 1.14.14.35). Catalysed by dimethylsulfone monooxygenase: AMC79_PA00057.
* Methanesulfonic acid <=> Sulfite. Methanesulfonic acid + Reduced FMN + Oxygen <=> FMN + Sulfite + H2O + Formaldehyde (R10206, EC 1.14.14.34, 1.14.14.5). Catalysed by FMN reductase: msuE-1 (AMC79_PA00012), msuE-2 (AMC79_PA00056), msuE-3 (AMC79_PC00131); alkanesulfonate monooxygenase: ssuD (AMC79_PB00138).
* L-Methionine <=> Methanethiol. L-Methionine + H2O <=> Methanethiol + Ammonia + 2-Oxobutanoate (R00654, EC 4.4.1.11). Catalysed by methionine-gamma-lyase: mdeA (AMC79_PD00024).
* Cob(II)yrinate a,c diamide <=> Cob(I)yrinate a,c diamide. 2 Cob(II)yrinate a,c diamide + Reduced FMN <=> 2 Cob(I)yrinate a,c diamide + FMN + 2 H+ (R05218, EC 1.16.8.-). Catalysed by cob(II)yrinic acid a,c-diamide reductase: AMC79_CH02408.
* Cob(I)yrinate a,c diamide <=> Adenosyl cobyrinate a,c diamide. Cob(I)yrinate a,c diamide + ATP <=> Adenosyl cobyrinate a,c diamide + Triphosphate (R05220, EC 2.5.1.17). Catalysed by cob(I)alamin adenosyltransferase: AMC79_CH03993; cob(I)alamin adenosyltransferase: cobO.
* 1-(5'-Phosphoribosyl)-5-amino-4-imidazolecarboxamide <=> 5-Amino-4-imidazolecarboxyamide. 1-(5'-Phosphoribosyl)-5-amino-4-imidazolecarboxamide + Diphosphate <=> 5-Amino-4-imidazolecarboxyamide + 5-Phospho-alpha-D-ribose 1-diphosphate (R04378, EC 2.4.2.7). Catalysed by adenine phosphoribosyltransferase: apt.
* Hypoxanthine <=> Adenine. Adenine + H2O <=> Hypoxanthine + Ammonia (R01244, EC 3.5.4.2). Catalysed by adenine deaminase: ade-1 (AMC79_CH03254), ade-2 (AMC79_CH03585).
* Hypoxanthine <=> Deoxyinosine. Deoxyinosine + Orthophosphate <=> Hypoxanthine + 2-Deoxy-D-ribose 1-phosphate (R02748, EC 2.4.2.1). Catalysed by purine-nucleoside phosphorylase: deoD.
* IMP <=> Hypoxanthine. IMP + Diphosphate <=> Hypoxanthine + 5-Phospho-alpha-D-ribose 1-diphosphate (R01132, EC 2.4.2.8). Catalysed by hypoxanthine phosphoribosyltransferase: hpt.
* Dimethylallyl diphosphate <=> tRNA containing 6-isopentenyladenosine. Dimethylallyl diphosphate + tRNA adenine <=> Diphosphate + tRNA containing 6-isopentenyladenosine (R01122, EC 2.5.1.75). Catalysed by tRNA dimethylallyltransferase: miaA (AMC79_CH02951).
* 3-Methyl-2-oxobutanoic acid <=> [Dihydrolipoyllysine-residue (2-methylpropanoyl)transferase] S-(2-methylpropanoyl)dihydrolipoyllysine. 3-Methyl-2-oxobutanoic acid + Enzyme N6-(lipoyl)lysine <=> [Dihydrolipoyllysine-residue (2-methylpropanoyl)transferase] S-(2-methylpropanoyl)dihydrolipoyllysine + CO2 (R01701, EC 1.2.4.4). Catalysed by 2-oxoisovalerate dehydrogenase E1 component subunit alpha: bkdA1; 2-oxoisovalerate dehydrogenase E1 component subunit beta: bkdA2.
* 2-Oxobutanoate <=> 2-(alpha-Hydroxypropyl)thiamine diphosphate. 2-Oxobutanoate + Thiamin diphosphate <=> 2-(alpha-Hydroxypropyl)thiamine diphosphate + CO2 (R10996, EC 1.2.4.4). Catalysed by 2-oxoisovalerate dehydrogenase E1 component subunit alpha: bkdA1; 2-oxoisovalerate dehydrogenase E1 component subunit beta: bkdA2.
* 2-(alpha-Hydroxypropyl)thiamine diphosphate <=> Enzyme N6-(S-propyldihydrolipoyl)lysine. 2-(alpha-Hydroxypropyl)thiamine diphosphate + Enzyme N6-(lipoyl)lysine <=> Enzyme N6-(S-propyldihydrolipoyl)lysine + Thiamin diphosphate (R10997, EC 1.2.4.4). Catalysed by 2-oxoisovalerate dehydrogenase E1 component subunit alpha: bkdA1; 2-oxoisovalerate dehydrogenase E1 component subunit beta: bkdA2.
* (S)-3-Methyl-2-oxopentanoic acid <=> [Dihydrolipoyllysine-residue (2-methylpropanoyl)transferase] S-(2-methylbutanoyl)dihydrolipoyllysine. (S)-3-Methyl-2-oxopentanoic acid + Enzyme N6-(lipoyl)lysine <=> [Dihydrolipoyllysine-residue (2-methylpropanoyl)transferase] S-(2-methylbutanoyl)dihydrolipoyllysine + CO2 (R04225, EC 1.2.4.4). Catalysed by 2-oxoisovalerate dehydrogenase E1 component subunit alpha: bkdA1; 2-oxoisovalerate dehydrogenase E1 component subunit beta: bkdA2.
* (S)-2-Methylbutanoyl-CoA <=> [Dihydrolipoyllysine-residue (2-methylpropanoyl)transferase] S-(2-methylbutanoyl)dihydrolipoyllysine. (S)-2-Methylbutanoyl-CoA + Enzyme N6-(dihydrolipoyl)lysine <=> CoA + [Dihydrolipoyllysine-residue (2-methylpropanoyl)transferase] S-(2-methylbutanoyl)dihydrolipoyllysine (R03174, EC 2.3.1.168). Catalysed by 2-oxoisovalerate dehydrogenase E2 component (dihydrolipoyl transacylase): bkdB.
* alpha-D-Glucose <=> D-Fructose (R00878, EC 5.3.1.5). Catalysed by xylose isomerase: xylA (AMC79_CH03837).
* D-Fructose <=> D-Fructose 6-phosphate. ATP + D-Fructose <=> ADP + D-Fructose 6-phosphate (R00760, EC 2.7.1.4). Catalysed by fructokinase: frk (AMC79_CH00514).
* D-Fructose 1-phosphate <=> Glycerone phosphate. D-Fructose 1-phosphate <=> Glycerone phosphate + D-Glyceraldehyde (R02568, EC 4.1.2.13). Catalysed by fructose-bisphosphate aldolase, class I: AMC79_CH03668.
* D-Mannose <=> D-Mannose 6-phosphate. Protein N(pi)-phospho-L-histidine + D-Mannose <=> Protein histidine + D-Mannose 6-phosphate (R02630, EC 2.7.1.191). Catalysed by mannose PTS system EIIA component: AMC79_CH00035.
* alpha-D-Glucose <=> beta-D-Glucose (R01602, EC 5.1.3.3). Catalysed by aldose 1-epimerase: AMC79_CH03896, galM.
* beta-D-Glucose <=> beta-D-Glucose 6-phosphate. ATP + beta-D-Glucose <=> ADP + beta-D-Glucose 6-phosphate (R01600, EC 2.7.1.2). Catalysed by glucokinase: glk.
* alpha-D-Glucose <=> Dextrin. Dextrin + H2O <=> D-Glucose + Dextrin (R01791, EC 3.2.1.3). Catalysed by glucoamylase: AMC79_PD00658.
* CTP <=> CMP. CTP + H2O <=> CMP + Diphosphate (R00515, EC 3.6.1.9, 3.6.1.-). Catalysed by nucleoside triphosphate diphosphatase: mazG; nucleoside triphosphate pyrophosphatase: AMC79_CH00002, AMC79_CH00623.
* CMP <=> Cytidine. CMP + H2O <=> Cytidine + Orthophosphate (R00511, EC 3.1.3.5). Catalysed by 5'/3'-nucleotidase: surE-1, surE-2; 5'-nucleotidase / UDP-sugar diphosphatase: AMC79_CH03732.
* Cytidine <=> Uridine. Cytidine + H2O <=> Uridine + Ammonia (R01878, EC 3.5.4.5). Catalysed by cytidine deaminase: cdd (AMC79_CH00241).
* Uracil <=> Cytosine. Cytosine + H2O <=> Uracil + Ammonia (R00974, EC 3.5.4.1). Catalysed by cytosine/creatinine deaminase: AMC79_PD00109, codA (AMC79_PD00221).
* Uracil <=> Pseudouridine 5'-phosphate. Uracil + D-Ribose 5-phosphate <=> Pseudouridine 5'-phosphate + H2O (R01055, EC 4.2.1.70). Catalysed by pseudouridylate synthase: psuG (AMC79_CH02452).
* CDP <=> CMP. ATP + CMP <=> ADP + CDP (R00512, EC 2.7.4.25). Catalysed by CMP/dCMP kinase: cmk (AMC79_CH00104).
* dCTP <=> dUTP. dCTP + H2O <=> dUTP + Ammonia (R02325, EC 3.5.4.13). Catalysed by dCTP deaminase: AMC79_CH00561, dcd (AMC79_PC00012).
* dUDP <=> dUMP. ATP + dUMP <=> ADP + dUDP (R02098, EC 2.7.4.9). Catalysed by dTMP kinase: tmk.
* L-Lysine <=> (3S)-3,6-Diaminohexanoate (R00461, EC 5.4.3.2). Catalysed by lysine 2,3-aminomutase: kamA (AMC79_CH04262).
* (S)-5-Amino-3-oxohexanoic acid <=> L-3-Aminobutyryl-CoA. (S)-5-Amino-3-oxohexanoic acid + Acetyl-CoA <=> L-3-Aminobutyryl-CoA + Acetoacetate (R10564, EC 2.3.1.247). Catalysed by 3-keto-5-aminohexanoate cleavage enzyme: AMC79_PD00728.
* D-Lysine <=> 6-Amino-2-oxohexanoate. D-Lysine + 2-Oxo acid <=> 6-Amino-2-oxohexanoate + D-Amino acid (R02851, EC 2.6.1.21). Catalysed by D-alanine transaminase: dat.
* D-Serine <=> Pyruvate. D-Serine <=> Pyruvate + Ammonia (R00221, EC 4.3.1.18). Catalysed by D-serine dehydratase: dsdA (AMC79_CH02133), AMC79_PA00274.
* L-Serine <=> Dehydroalanine. L-Serine <=> Dehydroalanine + H2O (R00590, EC 4.3.1.17). Catalysed by L-serine dehydratase: sdaA; L-serine/L-threonine ammonia-lyase: AMC79_CH04314.
* L-Serine <=> 5,10-Methylenetetrahydromethanopterin. L-Serine + 5,6,7,8-Tetrahydromethanopterin <=> 5,10-Methylenetetrahydromethanopterin + Glycine + H2O (R09099, EC 2.1.2.1). Catalysed by glycine hydroxymethyltransferase: glyA-1, glyA-2.
* N-Acetyl-D-glucosamine <=> N-Acetyl-alpha-D-glucosamine 1-phosphate. N-Acetyl-D-glucosamine + ATP <=> N-Acetyl-alpha-D-glucosamine 1-phosphate + ADP (R08968, EC 2.7.1.162, 2.7.1.-). Catalysed by N-acetylmuramate 1-kinase: AMC79_CH00031.
* Chitobiose <=> N-Acetyl-D-glucosamine. Chitobiose + H2O <=> 2 N-Acetyl-D-glucosamine (R00022, EC 3.2.1.52). Catalysed by beta-N-acetylhexosaminidase: nagZ (AMC79_CH01947), AMC79_PB00267; hexosaminidase: AMC79_CH03876, AMC79_PB00317.
* Uroporphyrinogen I <=> Coproporphyrinogen I. Uroporphyrinogen I <=> Coproporphyrinogen I + 4 CO2 (R04972, EC 4.1.1.37). Catalysed by uroporphyrinogen decarboxylase: hemE.
* Heme <=> Heme O. Heme + H2O + trans,trans-Farnesyl diphosphate <=> Heme O + Diphosphate (R07411, EC 2.5.1.141). Catalysed by heme o synthase: ctaB (AMC79_CH00983).
* Heme O <=> Heme A. Heme O + H2O + 2 Acceptor <=> Heme A + 2 Reduced acceptor (R07412, EC 1.17.99.9). Catalysed by heme a synthase: ctaA (AMC79_CH01589).
* Hydroxyproline <=> L-1-Pyrroline-3-hydroxy-5-carboxylate. Hydroxyproline + NAD+ <=> L-1-Pyrroline-3-hydroxy-5-carboxylate + NADH + H+ (R03291, EC 1.5.1.2). Catalysed by pyrroline-5-carboxylate reductase: proC, AMC79_PD00646.
* Hydroxyproline <=> L-1-Pyrroline-3-hydroxy-5-carboxylate. Hydroxyproline + NADP+ <=> L-1-Pyrroline-3-hydroxy-5-carboxylate + NADPH + H+ (R03293, EC 1.5.1.2). Catalysed by pyrroline-5-carboxylate reductase: proC, AMC79_PD00646.
* alpha-D-Ribose 1-phosphate <=> D-Ribose 5-phosphate (R01057, EC 5.4.2.2, 5.4.2.7). Catalysed by phosphoglucomutase: pgm; phosphopentomutase: deoB (AMC79_CH00248).
* UMP <=> UTP. UTP + H2O <=> UMP + Diphosphate (R00662, EC 3.6.1.9, 3.6.1.-). Catalysed by nucleoside triphosphate diphosphatase: mazG; nucleoside triphosphate pyrophosphatase: AMC79_CH00002, AMC79_CH00623.
* UMP <=> Uridine. UMP + H2O <=> Uridine + Orthophosphate (R00963, EC 3.1.3.5). Catalysed by 5'/3'-nucleotidase: surE-1, surE-2; 5'-nucleotidase / UDP-sugar diphosphatase: AMC79_CH03732.
* UMP <=> Uracil. UMP + Diphosphate <=> Uracil + 5-Phospho-alpha-D-ribose 1-diphosphate (R00966, EC 2.4.2.9). Catalysed by uracil phosphoribosyltransferase: upp (AMC79_CH00246).
* Thiamin diphosphate <=> Thiamin triphosphate. Thiamin diphosphate + ADP <=> Thiamin triphosphate + AMP (R11319, EC 2.7.4.3). Catalysed by adenylate kinase: adk.
* Inositol 1-phosphate <=> myo-Inositol. Inositol 1-phosphate + H2O <=> myo-Inositol + Orthophosphate (R01185, EC 3.1.3.25). Catalysed by myo-inositol-1(or 4)-monophosphatase: AMC79_CH00867, AMC79_CH02249, suhB-1, AMC79_PD00202, suhB-2.
* myo-Inositol <=> 2,4,6/3,5-Pentahydroxycyclohexanone. myo-Inositol + NAD+ <=> 2,4,6/3,5-Pentahydroxycyclohexanone + NADH + H+ (R01183, EC 1.1.1.18). Catalysed by myo-inositol 2-dehydrogenase / D-chiro-inositol 1-dehydrogenase: idhA-1 (AMC79_CH03335), iolG (AMC79_PA00280), idhA-2 (AMC79_PD00692).
* 2,4,6/3,5-Pentahydroxycyclohexanone <=> 3D-3,5/4-Trihydroxycyclohexane-1,2-dione. 2,4,6/3,5-Pentahydroxycyclohexanone <=> 3D-3,5/4-Trihydroxycyclohexane-1,2-dione + H2O (R02782, EC 4.2.1.44). Catalysed by inosose dehydratase: iolE-1 (AMC79_CH01396), iolE-2 (AMC79_PD00662).
* 3D-3,5/4-Trihydroxycyclohexane-1,2-dione <=> 5-Deoxy-D-glucuronate. 3D-3,5/4-Trihydroxycyclohexane-1,2-dione + H2O <=> 5-Deoxy-D-glucuronate (R08603, EC 3.7.1.22). Catalysed by 3D-(3,5/4)-trihydroxycyclohexane-1,2-dione acylhydrolase (decyclizing): iolD (AMC79_CH01397).
* 5-Deoxy-D-glucuronate <=> 2-Deoxy-5-keto-D-gluconic acid (R08503, EC 5.3.1.30). Catalysed by 5-deoxy-glucuronate isomerase: iolB (AMC79_CH01395), AMC79_PA00071.
* Menaquinone <=> Menaquinol. Menaquinone + H+ + NADH <=> Menaquinol + NAD+ (R02964, EC 1.6.5.2). Catalysed by NAD(P)H dehydrogenase (quinone): AMC79_CH02923, AMC79_PD00777.
* 4-Hydroxybenzoate <=> 3,4-Dihydroxybenzoate. 4-Hydroxybenzoate + Oxygen + NADPH + H+ <=> 3,4-Dihydroxybenzoate + NADP+ + H2O (R01298, EC 1.14.13.2). Catalysed by p-hydroxybenzoate 3-monooxygenase: pobA (AMC79_CH03604).
* 2-Polyprenyl-6-methoxyphenol <=> 2-Polyprenyl-6-methoxy-1,4-benzoquinone. 2-Polyprenyl-6-methoxyphenol + Oxygen <=> 2-Polyprenyl-6-methoxy-1,4-benzoquinone + H2O (R08773, EC 1.14.13.-). Catalysed by 2-octaprenyl-6-methoxyphenol hydroxylase: AMC79_CH02153, AMC79_CH04193.
* 2-Polyprenyl-6-methoxy-1,4-benzoquinone <=> 2-Polyprenyl-3-methyl-6-methoxy-1,4-benzoquinone. 2-Polyprenyl-6-methoxy-1,4-benzoquinone + S-Adenosyl-L-methionine <=> 2-Polyprenyl-3-methyl-6-methoxy-1,4-benzoquinone + S-Adenosyl-L-homocysteine (R08774). Catalysed by demethylmenaquinone methyltransferase / 2-methoxy-6-polyprenyl-1,4-benzoquinol methylase: ubiE.
* 2-Polyprenyl-3-methyl-6-methoxy-1,4-benzoquinone <=> 2-Polyprenyl-3-methyl-5-hydroxy-6-methoxy-1,4-benzoquinone. 2-Polyprenyl-3-methyl-6-methoxy-1,4-benzoquinone + Reduced acceptor + Oxygen <=> 2-Polyprenyl-3-methyl-5-hydroxy-6-methoxy-1,4-benzoquinone + Acceptor + H2O (R08775, EC 1.14.13.-). Catalysed by 3-demethoxyubiquinol 3-hydroxylase: AMC79_CH02728.
* Links Ubiquinol and Ubiquinone. 2 Ubiquinol + Oxygen + 4 H+ <=> 2 Ubiquinone + 2 H2O + 4 H+ (R11325, EC 7.1.1.7). Catalysed by cytochrome bd ubiquinol oxidase subunit I: cydA (AMC79_PD00188); cytochrome bd ubiquinol oxidase subunit II: cydB (AMC79_PD00187).
* Links Ubiquinol and Ubiquinone. 2 Ubiquinol + Oxygen + 8 H+ <=> 2 Ubiquinone + 2 H2O + 8 H+ (R11335, EC 7.1.1.3). Catalysed by cytochrome o ubiquinol oxidase subunit II: cyoA (AMC79_PB00030); cytochrome o ubiquinol oxidase subunit I: cyoB (AMC79_PB00029).
* meso-2,6-Diaminoheptanedioate <=> UDP-N-acetylmuramoyl-L-alanyl-gamma-D-glutamyl-meso-2,6-diaminopimelate. ATP + UDP-N-acetylmuramoyl-L-alanyl-D-glutamate + meso-2,6-Diaminoheptanedioate <=> ADP + Orthophosphate + UDP-N-acetylmuramoyl-L-alanyl-gamma-D-glutamyl-meso-2,6-diaminopimelate (R02788, EC 6.3.2.13). Catalysed by UDP-N-acetylmuramoyl-L-alanyl-D-glutamate--2,6-diaminopimelate ligase: murE (AMC79_CH03015).
* UDP-N-acetylmuramoyl-L-alanyl-gamma-D-glutamyl-meso-2,6-diaminopimelate <=> UDP-N-acetylmuramoyl-L-alanyl-D-glutamyl-6-carboxy-L-lysyl-D-alanyl-D-alanine. ATP + UDP-N-acetylmuramoyl-L-alanyl-gamma-D-glutamyl-meso-2,6-diaminopimelate + D-Alanyl-D-alanine <=> ADP + Orthophosphate + UDP-N-acetylmuramoyl-L-alanyl-D-glutamyl-6-carboxy-L-lysyl-D-alanyl-D-alanine (R04617, EC 6.3.2.10). Catalysed by UDP-N-acetylmuramoyl-tripeptide--D-alanyl-D-alanine ligase: murF (AMC79_CH03014).
* UDP-N-acetylmuramoyl-L-alanyl-D-glutamyl-6-carboxy-L-lysyl-D-alanyl-D-alanine <=> Undecaprenyl-diphospho-N-acetylmuramoyl-L-alanyl-D-glutamyl-meso-2,6-diaminopimeloyl-D-alanyl-D-alanine. UDP-N-acetylmuramoyl-L-alanyl-D-glutamyl-6-carboxy-L-lysyl-D-alanyl-D-alanine + di-trans,poly-cis-Undecaprenyl phosphate <=> UMP + Undecaprenyl-diphospho-N-acetylmuramoyl-L-alanyl-D-glutamyl-meso-2,6-diaminopimeloyl-D-alanyl-D-alanine (R05630, EC 2.7.8.13). Catalysed by phospho-N-acetylmuramoyl-pentapeptide-transferase: mraY (AMC79_CH03013).
* Undecaprenyl-diphospho-N-acetylmuramoyl-L-alanyl-D-glutamyl-meso-2,6-diaminopimeloyl-D-alanyl-D-alanine <=> Undecaprenyl-diphospho-N-acetylmuramoyl-(N-acetylglucosamine)-L-alanyl-D-glutamyl-meso-2,6-diaminopimeloyl-D-alanyl-D-alanine. Undecaprenyl-diphospho-N-acetylmuramoyl-L-alanyl-D-glutamyl-meso-2,6-diaminopimeloyl-D-alanyl-D-alanine + UDP-N-acetyl-alpha-D-glucosamine <=> Undecaprenyl-diphospho-N-acetylmuramoyl-(N-acetylglucosamine)-L-alanyl-D-glutamyl-meso-2,6-diaminopimeloyl-D-alanyl-D-alanine + UDP (R05032, EC 2.4.1.227). Catalysed by UDP-N-acetylglucosamine--N-acetylmuramyl-(pentapeptide) pyrophosphoryl-undecaprenol N-acetylglucosamine transferase: murG (AMC79_CH03010).
* UDP-glucose <=> D-Glucose 1-phosphate. UDP-glucose + H2O <=> UMP + D-Glucose 1-phosphate (R00287, EC 3.6.1.9). Catalysed by nucleoside triphosphate diphosphatase: mazG.
* Sucrose <=> D-Glucose + D-Fructose. Sucrose + H2O <=> D-Fructose + D-Glucose (R00801, EC 3.2.1.20, 3.2.1.26). Catalysed by alpha-glucosidase: aglA (AMC79_CH00743), AMC79_CH03255; beta-fructofuranosidase: AMC79_PA00133, AMC79_PD00039.
* UDP-glucose <=> alpha,alpha'-Trehalose 6-phosphate. UDP-glucose + alpha-D-Glucose 6-phosphate <=> UDP + alpha,alpha'-Trehalose 6-phosphate (R02737, EC 2.4.1.15). Catalysed by trehalose 6-phosphate synthase: otsA (AMC79_CH00515).
* alpha,alpha'-Trehalose 6-phosphate <=> alpha,alpha-Trehalose. alpha,alpha'-Trehalose 6-phosphate + H2O <=> alpha,alpha-Trehalose + Orthophosphate (R02778, EC 3.1.3.12). Catalysed by trehalose 6-phosphate phosphatase: otsB (AMC79_PA00334).
* UDP-glucose <=> Cellulose. UDP-glucose + Cellulose <=> UDP + Cellulose (R02889, EC 2.4.1.12). Catalysed by cellulose synthase (UDP-forming): AMC79_CH01566.
* Cellobiose <=> D-Glucose. Cellobiose + H2O <=> 2 D-Glucose (R00306, EC 3.2.1.21). Catalysed by beta-glucosidase: bglS-1, bglS-2; beta-glucosidase: AMC79_CH03829.
* Cellulose <=> Cellodextrin. Cellulose + H2O <=> Cellulose + Cellodextrin (R11307, EC 3.2.1.4). Catalysed by endoglucanase: AMC79_CH00077, AMC79_CH00276.
* Cellodextrin <=> Cellobiose. Cellodextrin + (n-2) H2O <=> (n-2) D-Glucose + Cellobiose (R02887, EC 3.2.1.21). Catalysed by beta-glucosidase: bglS-1, bglS-2; beta-glucosidase: AMC79_CH03829.
* Cellodextrin <=> Cellobiose (R11308, EC 3.2.1.4). Catalysed by endoglucanase: AMC79_CH00077, AMC79_CH00276.
* beta-D-Glucoside <=> D-Glucose. beta-D-Glucoside + H2O <=> D-Glucose + ROH (R03527, EC 3.2.1.21). Catalysed by beta-glucosidase: bglS-1, bglS-2; beta-glucosidase: AMC79_CH03829.
* D-Glucuronolactone <=> D-Glucarate. D-Glucuronolactone + NAD+ + 2 H2O <=> D-Glucarate + NADH + H+ (R02957, EC 1.2.1.3). Catalysed by aldehyde dehydrogenase (NAD+): AMC79_PD00574.
* 5-Dehydro-4-deoxy-D-glucarate <=> 2,5-Dioxopentanoate. 5-Dehydro-4-deoxy-D-glucarate <=> 2,5-Dioxopentanoate + H2O + CO2 (R02279, EC 4.2.1.41). Catalysed by 5-dehydro-4-deoxyglucarate dehydratase: AMC79_CH02181.
* 2,5-Dioxopentanoate <=> 2-Oxoglutarate. 2,5-Dioxopentanoate + NAD+ + H2O <=> 2-Oxoglutarate + NADH + H+ (R11768, EC 1.2.1.-). Catalysed by alpha-ketoglutaric semialdehyde dehydrogenase: AMC79_CH03326.
* 3-Dehydro-L-gulonate <=> 3-Dehydro-L-gulonate 6-phosphate. 3-Dehydro-L-gulonate + ATP <=> 3-Dehydro-L-gulonate 6-phosphate + ADP (R07127, EC 2.7.1.53). Catalysed by L-xylulokinase: AMC79_PD00269.
* L-Xylulose <=> L-Xylulose 5-phosphate. ATP + L-Xylulose <=> ADP + L-Xylulose 5-phosphate (R01901, EC 2.7.1.53). Catalysed by L-xylulokinase: AMC79_PD00269.
* L-Arabinonate <=> 2-Dehydro-3-deoxy-L-arabinonate. L-Arabinonate <=> 2-Dehydro-3-deoxy-L-arabinonate + H2O (R02522, EC 4.2.1.25). Catalysed by L-arabonate dehydrase: AMC79_CH03325.
* O-Succinyl-L-homoserine <=> L-Homocysteine. O-Succinyl-L-homoserine + Hydrogen sulfide <=> L-Homocysteine + Succinate (R01288, EC 2.5.1.-). Catalysed by O-succinylhomoserine sulfhydrylase: metZ (AMC79_CH00560).
* Indolepyruvate <=> Indole-3-acetaldehyde. Indolepyruvate <=> Indole-3-acetaldehyde + CO2 (R01974, EC 4.1.1.74). Catalysed by indolepyruvate decarboxylase: AMC79_PD00665.
* Indole-3-acetaldehyde <=> Indole-3-acetate. Indole-3-acetaldehyde + NAD+ + H2O <=> Indole-3-acetate + NADH + H+ (R02678, EC 1.2.1.3). Catalysed by aldehyde dehydrogenase (NAD+): AMC79_PD00574.
* (Indol-3-yl)acetamide <=> Indole-3-acetate. (Indol-3-yl)acetamide + H2O <=> Indole-3-acetate + Ammonia (R03096, EC 3.5.1.4). Catalysed by amidase: AMC79_PD00225, AMC79_PD00250.
* (Indol-3-yl)acetamide <=> 3-Indoleacetonitrile. (Indol-3-yl)acetamide <=> 3-Indoleacetonitrile + H2O (R04020, EC 4.2.1.84). Catalysed by nitrile hydratase subunit alpha: nthA (AMC79_CH02937); nitrile hydratase subunit beta: nthB (AMC79_CH02936).
* 3-Oxoadipyl-CoA <=> 3-Oxoadipate. Succinyl-CoA + 3-Oxoadipate <=> Succinate + 3-Oxoadipyl-CoA (R02990, EC 2.8.3.6). Catalysed by 3-oxoadipate CoA-transferase, alpha subunit: pcaI (AMC79_PB00150); 3-oxoadipate CoA-transferase, beta subunit: pcaJ (AMC79_PB00151).
* 3-Hydroxyanthranilate <=> Cinnavalininate. 2 3-Hydroxyanthranilate + 4 Oxygen <=> Cinnavalininate + 2 Superoxide + 2 Hydrogen peroxide + 2 H+ (R02670, EC 1.11.1.21). Catalysed by catalase-peroxidase: katG.
* Nicotinate D-ribonucleotide <=> Nicotinate. Nicotinate D-ribonucleotide + Diphosphate + ADP + Orthophosphate <=> Nicotinate + 5-Phospho-alpha-D-ribose 1-diphosphate + ATP + H2O + H+ (R01724, EC 6.3.4.21). Catalysed by nicotinate phosphoribosyltransferase: pncB (AMC79_CH00230).
* Nicotinate <=> Nicotinamide. Nicotinamide + H2O <=> Nicotinate + Ammonia (R01268, EC 3.5.1.19). Catalysed by nicotinamidase/pyrazinamidase: pncA (AMC79_CH02983).
* Nicotinate D-ribonucleotide <=> Deamino-NAD+. Deamino-NAD+ + H2O <=> AMP + Nicotinate D-ribonucleotide (R03004, EC 3.6.1.22, 3.6.1.9). Catalysed by NAD+ diphosphatase: AMC79_CH00169; nucleoside triphosphate diphosphatase: mazG.
* Nicotinate D-ribonucleotide <=> Nicotinate D-ribonucleoside. Nicotinate D-ribonucleotide + H2O <=> Nicotinate D-ribonucleoside + Orthophosphate (R03346, EC 3.1.3.5). Catalysed by 5'/3'-nucleotidase: surE-1, surE-2; 5'-nucleotidase / UDP-sugar diphosphatase: AMC79_CH03732.
* Nicotinate D-ribonucleoside <=> Nicotinate. Nicotinate D-ribonucleoside + Orthophosphate <=> Nicotinate + alpha-D-Ribose 1-phosphate + H+ (R02295, EC 2.4.2.1). Catalysed by purine-nucleoside phosphorylase: deoD.
* NAD+ <=> NADP+. ATP + NAD+ <=> ADP + NADP+ (R00104, EC 2.7.1.23). Catalysed by NAD+ kinase: ppnK (AMC79_CH01688).
* NAD+ <=> NADP+. NADPH + NAD+ <=> NADP+ + NADH (R00112, EC 1.6.1.1). Catalysed by NAD(P) transhydrogenase: sthA (AMC79_CH01976).
* NAD+ <=> NADP+. NADPH + NAD+ + H+ <=> NADP+ + NADH + H+ (R13176, EC 7.1.1.1). Catalysed by proton-translocating NAD(P)+ transhydrogenase subunit alpha: pntAB (AMC79_CH03794), pntAA (AMC79_CH03795); proton-translocating NAD(P)+ transhydrogenase subunit beta: pntB (AMC79_CH03793).
* dGDP <=> dGTP. dGTP + Pyruvate <=> dGDP + Phosphoenolpyruvate (R01858, EC 2.7.1.40). Catalysed by pyruvate kinase: AMC79_CH03717.
* dGDP <=> dGMP. ATP + dGMP <=> ADP + dGDP (R02090, EC 2.7.4.8). Catalysed by guanylate kinase: gmk.
* dCDP <=> dCMP. ATP + dCMP <=> ADP + dCDP (R01665, EC 2.7.4.25). Catalysed by CMP/dCMP kinase: cmk.
* Links Enzyme N6-(lipoyl)lysine + 4-Methyl-2-oxopentanoate and [Dihydrolipoyllysine-residue (2-methylpropanoyl)transferase] S-(3-methylbutanoyl)dihydrolipoyllysine. 4-Methyl-2-oxopentanoate + Enzyme N6-(lipoyl)lysine <=> [Dihydrolipoyllysine-residue (2-methylpropanoyl)transferase] S-(3-methylbutanoyl)dihydrolipoyllysine + CO2 (R01702, EC 1.2.4.4). Catalysed by 2-oxoisovalerate dehydrogenase E1 component subunit alpha: bkdA1; 2-oxoisovalerate dehydrogenase E1 component subunit beta: bkdA2.
* L-Alanine <=> Pyruvate. L-Alanine + NAD+ + H2O <=> Pyruvate + Ammonia + NADH + H+ (R00396, EC 1.4.1.1). Catalysed by alanine dehydrogenase: ald (AMC79_CH01901).
* L-Alanine <=> D-Alanine (R00401, EC 5.1.1.1). Catalysed by alanine racemase: alr (AMC79_CH01462), dadX (AMC79_PD00653).
* 2,3-Dihydroxytoluene <=> 2-Hydroxy-6-keto-2,4-heptadienoate. 2,3-Dihydroxytoluene + Oxygen <=> 2-Hydroxy-6-keto-2,4-heptadienoate (R04089, EC 1.13.11.2). Catalysed by catechol 2,3-dioxygenase: AMC79_CH01278.
